AGORA2 Sarcina nov ERR2221248: Cholesterol metabolism
Organism: Sarcina nov ERR2221248
4 reactions and 4 genes.

reaction | equation | compartment | EC | gene rule | PMID
Dimethylallyltranstransferase | Dimethylallyl diphosphate + Isopentenyl diphosphate => Geranyl diphosphate + Diphosphate | cytosol | 2.5.1.1 | unknown genes and ERR2221248.contigs.RAST.CDS.491 and unknown gene | -
Geranyltranstransferase | Geranyl diphosphate + Isopentenyl diphosphate => Farnesyl diphosphate + Diphosphate | cytosol | 2.5.1.10 | unknown gene and ERR2221248.contigs.RAST.CDS.491 and unknown genes | -
Farnesyltranstransferase | Farnesyl diphosphate + Isopentenyl diphosphate => 2-trans,6-trans,10-trans-geranylgeranyl diphosphate(3-) + Diphosphate | cytosol | 2.5.1.29 | ERR2221248.contigs.RAST.CDS.544 | -
Farnesyltranstransferase (Trans, Trans, Cis-Geranylgeranyl Diphosphate-Generating) | Farnesyl diphosphate + Isopentenyl diphosphate => Diphosphate + trans,trans,cis-Geranylgeranyl diphosphate | cytosol | 2.5.1.- | ERR2221248.contigs.RAST.CDS.1937 or ERR2221248.contigs.RAST.CDS.1125 | -